AGORA2 Serratia liquefaciens ATCC 27592: Pentose phosphate pathway
Organism: Serratia liquefaciens ATCC 27592
30 reactions and 39 genes.

1. 5-dehydro-D-gluconate reductase (5DGLCNR), EC 1.1.1.69
   5-Dehydro-D-gluconate + proton + Nicotinamide adenine dinucleotide phosphate - reduced <-> D-gluconate + Nicotinamide adenine dinucleotide phosphate  (cytosol)
   Genes: g.210587.CDS.3753

2. gluconate 2-dehydrogenase (acceptor) (AC2DHOR), EC 1.1.99.3
   Flavin adenine dinucleotide oxidized + D-gluconate -> 2-Dehydro-D-gluconate + Flavin adenine dinucleotide reduced  (cytosol)
   Genes: (g.210587.CDS.1967 or g.210587.CDS.1955) or (g.210587.CDS.2873 or g.210587.CDS.2078) or (g.210587.CDS.2169 or g.210587.CDS.1960)

3. D-Glucono-1,5-lactone lactonohydrolase (G15LACH), EC 3.1.1.17
   Gluconolactone + Water <-> D-gluconate + proton  (cytosol)
   Genes: g.210587.CDS.4616

4. gluconokinase (GNK), EC 2.7.1.12
   ATP + D-gluconate -> 6-Phospho-D-gluconate + ADP + proton  (cytosol)
   Genes: (g.210587.CDS.4529 or g.210587.CDS.4366) or (g.210587.CDS.4366 or g.210587.CDS.4529)

5. 6-phosphogluconate dehydratase (EDD), EC 4.2.1.12
   6-Phospho-D-gluconate -> 2-Dehydro-3-deoxy-D-gluconate 6-phosphate + Water  (cytosol)
   Genes: g.210587.CDS.4027

6. 2-dehydro-3-deoxy-phosphogluconate aldolase (EDA), EC 4.1.2.14
   2-Dehydro-3-deoxy-D-gluconate 6-phosphate -> Glyceraldehyde 3-phosphate + Pyruvate  (cytosol)

7. 2-Deoxy-D-ribose-5-phosphate acetaldehyde-lyase (DRPAr), EC 4.1.2.4
   2-deoxy-D-ribose 5-phosphate(2-) <-> Acetaldehyde + Glyceraldehyde 3-phosphate  (cytosol)
   Genes: g.210587.CDS.1822 or g.210587.CDS.21

8. Transaldolase (TALA), EC 2.2.1.2
   Glyceraldehyde 3-phosphate + Sedoheptulose 7-phosphate <-> D-Erythrose 4-phosphate + D-Fructose 6-phosphate  (cytosol)
   Genes: g.210587.CDS.2119 or g.210587.CDS.80 or g.210587.CDS.3775

9. Sedoheptulose 1,7-bisphosphate D-glyceraldehyde-3-phosphate-lyase (FBA3), EC 4.1.2.13
   Sedoheptulose 1,7-bisphosphate <-> Dihydroxyacetone phosphate + D-Erythrose 4-phosphate  (cytosol)
   Genes: g.210587.CDS.4500 or g.210587.CDS.3269

10. Transketolase (TKT2), EC 2.2.1.1
   D-Erythrose 4-phosphate + D-xylulose 5-phosphate(2-) <-> D-Fructose 6-phosphate + Glyceraldehyde 3-phosphate  (cytosol)
   Genes: g.210587.CDS.4318 or g.210587.CDS.3737

11. Transketolase (TKT1), EC 2.2.1.1
   alpha-D-Ribose 5-phosphate + D-xylulose 5-phosphate(2-) <-> Glyceraldehyde 3-phosphate + Sedoheptulose 7-phosphate  (cytosol)
   Genes: g.210587.CDS.3737 or g.210587.CDS.4318

12. ATPSedoheptulose 7-phosphate 1-phosphotransferase (PFK_3), EC 2.7.1.11
   ATP + Sedoheptulose 7-phosphate -> ADP + proton + Sedoheptulose 1,7-bisphosphate  (cytosol)
   Genes: g.210587.CDS.2313 or g.210587.CDS.4761

13. Phosphogluconate Dehydrogenase (GND), EC 1.1.1.351, 1.1.1.44
   6-Phospho-D-gluconate + Nicotinamide adenine dinucleotide phosphate -> Carbon dioxide + Nicotinamide adenine dinucleotide phosphate - reduced + D-ribulose 5-phosphate(2-)  (cytosol)
   Genes: g.210587.CDS.1626

14. Ribulose 5-Phosphate 3-Epimerase (RPE), EC 5.1.3.1
   D-ribulose 5-phosphate(2-) <-> D-xylulose 5-phosphate(2-)  (cytosol)
   Genes: g.210587.CDS.4473

15. Ribose-5-Phosphate Isomerase (RPI), EC 5.3.1.6
   alpha-D-Ribose 5-phosphate <-> D-ribulose 5-phosphate(2-)  (cytosol)
   Genes: g.210587.CDS.4537

16. phosphogluconate dehydrogenase, NAD-dependent (GND2)
   6-Phospho-D-gluconate + Nicotinamide adenine dinucleotide -> Carbon dioxide + Nicotinamide adenine dinucleotide - reduced + D-ribulose 5-phosphate(2-)  (cytosol)
   Genes: g.210587.CDS.1626

17. Deoxyribokinase (DRBK), EC 2.7.1.15
   ATP + 2-deoxy-D-ribose -> 2-deoxy-D-ribose 5-phosphate(2-) + ADP + proton  (cytosol)
   Genes: g.210587.CDS.4164 or g.210587.CDS.4519 or g.210587.CDS.1303

18. 2-Deoxy-D-Ribose 1-Phosphate 1, 5-Phosphomutase Ec:5.4.2.7 (r0570)
   2-Deoxy-D-ribose 1-phosphate <-> 2-deoxy-D-ribose 5-phosphate(2-)  (cytosol)
   Genes: g.210587.CDS.536 or g.210587.CDS.184

19. beta-D-Glucose-6-phosphateNADP+ 1-oxoreductase (G6PBDH), EC 1.1.1.49
   beta-D-glucose 6-phosphate + Nicotinamide adenine dinucleotide phosphate <-> 6-phospho-D-glucono-1,5-lactone + proton + Nicotinamide adenine dinucleotide phosphate - reduced  (cytosol)
   Genes: g.210587.CDS.2204

20. 6-Phosphogluconolactonase (PGL), EC 3.1.1.31
   6-phospho-D-glucono-1,5-lactone + Water -> 6-Phospho-D-gluconate + proton  (cytosol)
   Genes: g.210587.CDS.1336

21. glucose 6-phosphate dehydrogenase (G6PDH2)
   D-Glucose 6-phosphate + Nicotinamide adenine dinucleotide phosphate -> 6-phospho-D-glucono-1,5-lactone + proton + Nicotinamide adenine dinucleotide phosphate - reduced  (cytosol)
   Genes: g.210587.CDS.2204

22. Glucose dehydrogenase (ubiquinone-8 as acceptor), periplasmatic (GLCDepp)
   D-glucose [periplasm] + Water [periplasm] + Ubiquinone-8 [cytosol] -> D-gluconate [periplasm] + proton [periplasm] + Ubiquinol-8 [cytosol]

23. L-idonate 5-dehydrogenase (IDOND), EC 1.1.1.264
   5-Dehydro-D-gluconate + proton + Nicotinamide adenine dinucleotide - reduced <-> L-Idonate + Nicotinamide adenine dinucleotide  (cytosol)
   Genes: g.210587.CDS.3749 or g.210587.CDS.3749

24. L-indonate 5-dehydrogenase (NADP) (IDOND2), EC 1.1.1.264
   5-Dehydro-D-gluconate + proton + Nicotinamide adenine dinucleotide phosphate - reduced -> L-Idonate + Nicotinamide adenine dinucleotide phosphate  (cytosol)
   Genes: g.210587.CDS.3749 or g.210587.CDS.3749

25. Phosphopentomutase (PPM), EC 5.4.2.-, 5.4.2.2, 5.4.2.7
   alpha-D-Ribose 1-phosphate <-> alpha-D-Ribose 5-phosphate  (cytosol)
   Genes: g.210587.CDS.536 or g.210587.CDS.184

26. Phosphoribosylpyrophosphate Synthetase (PRPPS), EC 2.7.6.1
   ATP + alpha-D-Ribose 5-phosphate <-> AMP + proton + 5-Phospho-alpha-D-ribose 1-diphosphate  (cytosol)
   Genes: g.210587.CDS.2266

27. Ribokinase (RBK), EC 2.7.1.15
   ATP + D-ribose -> ADP + proton + alpha-D-Ribose 5-phosphate  (cytosol)
   Genes: g.210587.CDS.4164 or g.210587.CDS.4519 or g.210587.CDS.1303

28. D-Ribulokinase (RBK_D), EC 2.7.1.47
   ATP + D-ribulose -> ADP + proton + D-ribulose 5-phosphate(2-)  (cytosol)
   Genes: g.210587.CDS.2563 or g.210587.CDS.3901 or g.210587.CDS.3333

29. L-ribulokinase (L-ribulose) (RBK_L1), EC 2.7.1.16
   ATP + L-Ribulose -> ADP + proton + L-Ribulose 5-phosphate  (cytosol)
   Genes: g.210587.CDS.2563

30. Xylulokinase (XYLK), EC 2.7.1.17
   ATP + D-xylulose -> ADP + proton + D-xylulose 5-phosphate(2-)  (cytosol)
   Genes: g.210587.CDS.73 or g.210587.CDS.866

Genes: g.210587.CDS.3753, g.210587.CDS.1967, g.210587.CDS.1955, g.210587.CDS.2873, g.210587.CDS.2078, g.210587.CDS.2169, g.210587.CDS.1960, g.210587.CDS.4164, g.210587.CDS.4519, g.210587.CDS.1303, g.210587.CDS.1822, g.210587.CDS.21, g.210587.CDS.4027, g.210587.CDS.4500, g.210587.CDS.3269, g.210587.CDS.4616, g.210587.CDS.2204, g.210587.CDS.1626, g.210587.CDS.4529, g.210587.CDS.4366, g.210587.CDS.3749, g.210587.CDS.2313, g.210587.CDS.4761, g.210587.CDS.1336, g.210587.CDS.536, g.210587.CDS.184, g.210587.CDS.2266, g.210587.CDS.2563, g.210587.CDS.3901, g.210587.CDS.3333, g.210587.CDS.4473, g.210587.CDS.4537, g.210587.CDS.2119, g.210587.CDS.80, g.210587.CDS.3775, g.210587.CDS.3737, g.210587.CDS.4318, g.210587.CDS.73, g.210587.CDS.866